androstenedione degradation II (anaerobic) in an organism or community that the file does not name
Subsystem of filtered-Reactions.tbl (DriesClose/Validation-PaRMMoSaHN), a genome-scale metabolic model of an organism or community that the file does not name. It holds 38 reactions and 3 genes.

reaction | equation | compartment | EC | gene rule | PMID
Succinyl-CoA:acetyl-CoA C-acyltransferase | CoA + 3-Oxoadipyl-CoA → Acetyl-CoA + Succinyl-CoA | cytosol | 2.3.1.9, 2.3.1.16 | EGBHEG_13825 or EGBHEG_24725 | -
acetyl-CoA:propanoyl-CoA 2-C-acetyltransferase | Acetyl-CoA + Propionyl-CoA ⇌ CoA + 2-Methylacetoacetyl-CoA | cytosol | 2.3.1.9, 2.3.1.16 | EGBHEG_13825 or EGBHEG_24725 | -
butanoyl-CoA:acetyl-CoA C-butanoyltransferase | Acetyl-CoA + Butyryl-CoA ⇌ CoA + 3-Oxohexanoyl-CoA | cytosol | 2.3.1.9, 2.3.1.16 | EGBHEG_13825 or EGBHEG_24725 | -
(S)-Hydroxyhexanoyl-CoA:NAD+ oxidoreductase | NAD + (S)-Hydroxyhexanoyl-CoA ⇌ H+ + NADH + 3-Oxohexanoyl-CoA | cytosol | 1.1.1.35 | EGBHEG_23535 | -
Octanoyl-CoA:acetyl-CoA C-acyltransferase | Acetyl-CoA + Octanoyl-CoA ⇌ CoA + 3-Oxodecanoyl-CoA | cytosol | 2.3.1.9, 2.3.1.16 | EGBHEG_13825 or EGBHEG_24725 | -
(S)-Hydroxydecanoyl-CoA:NAD+ oxidoreductase | NAD + (S)-Hydroxydecanoyl-CoA ⇌ H+ + NADH + 3-Oxodecanoyl-CoA | cytosol | 1.1.1.35 | EGBHEG_23535 | -
myristoyl-CoA:acetylCoA C-myristoyltransferase | Acetyl-CoA + Myristoyl-CoA ⇌ CoA + 3-Oxopalmitoyl-CoA | cytosol | 2.3.1.9, 2.3.1.16 | EGBHEG_13825 or EGBHEG_24725 | -
(S)-3-Hydroxyhexadecanoyl-CoA:NAD+ oxidoreductase | NAD + (S)-3-Hydroxyhexadecanoyl-CoA ⇌ H+ + NADH + 3-Oxopalmitoyl-CoA | cytosol | 1.1.1.35 | EGBHEG_23535 | -
Decanoyl-CoA:acetyl-CoA C-acyltransferase | Acetyl-CoA + Decanoyl-CoA ⇌ CoA + 3-Oxododecanoyl-CoA | cytosol | 2.3.1.9, 2.3.1.16 | EGBHEG_13825 or EGBHEG_24725 | -
(S)-3-Hydroxydodecanoyl-CoA:NAD+ oxidoreductase | NAD + (S)-3-Hydroxydodecanoyl-CoA ⇌ H+ + NADH + 3-Oxododecanoyl-CoA | cytosol | 1.1.1.35 | EGBHEG_23535 | -
Hexanoyl-CoA:acetyl-CoA C-acyltransferase | Acetyl-CoA + Hexanoyl-CoA ⇌ CoA + 3-Oxooctanoyl-CoA | cytosol | 2.3.1.9, 2.3.1.16 | EGBHEG_13825 or EGBHEG_24725 | -
(S)-Hydroxyoctanoyl-CoA:NAD+ oxidoreductase | NAD + (S)-Hydroxyoctanoyl-CoA ⇌ H+ + NADH + 3-Oxooctanoyl-CoA | cytosol | 1.1.1.35 | EGBHEG_23535 | -
rxn03796 | CoA + Benzoyl acetyl-CoA ⇌ H+ + Acetyl-CoA + Benzoyl-CoA | cytosol | 2.3.1.9, 2.3.1.16 | EGBHEG_13825 or EGBHEG_24725 | -
Acyl-CoA:acetyl-CoA C-acyltransferase | Acetyl-CoA + Acyl-CoA ⇌ CoA + 3-Oxoacyl-CoA | cytosol | 2.3.1.9, 2.3.1.16 | EGBHEG_13825 or EGBHEG_24725 | -
(3S)-3-Hydroxyacyl-CoA:NAD+ oxidoreductase | NAD + (S)-3-Hydroxyacyl-CoA ⇌ H+ + NADH + 3-Oxoacyl-CoA | cytosol | 1.1.1.35 | EGBHEG_23535 | -
Lauroyl-CoA:acetyl-CoA C-acyltransferase | Acetyl-CoA + Lauroyl-CoA ⇌ CoA + 3-Oxotetradecanoyl-CoA | cytosol | 2.3.1.9, 2.3.1.16 | EGBHEG_13825 or EGBHEG_24725 | -
(S)-3-Hydroxytetradecanoyl-CoA:NAD+ oxidoreductase | H+ + NADH + 3-Oxotetradecanoyl-CoA → NAD + (S)-3-Hydroxytetradecanoyl-CoA | cytosol | 1.1.1.35 | EGBHEG_23535 | -
rxn07681 | Acetyl-CoA + OPC6-CoA ⇌ CoA + 3-Oxo-OPC8-CoA | cytosol | 2.3.1.9, 2.3.1.16 | EGBHEG_13825 or EGBHEG_24725 | -
rxn07680 | NAD + 3-Hydroxy-OPC8-CoA ⇌ H+ + NADH + 3-Oxo-OPC8-CoA | cytosol | 1.1.1.35 | EGBHEG_23535 | -
rxn07685 | Acetyl-CoA + OPC4-CoA ⇌ CoA + 3-Oxo-OPC6-CoA | cytosol | 2.3.1.9, 2.3.1.16 | EGBHEG_13825 or EGBHEG_24725 | -
rxn07684 | NAD + 3-Hydroxy-OPC6-CoA ⇌ H+ + NADH + 3-Oxo-OPC6-CoA | cytosol | 1.1.1.35 | EGBHEG_23535 | -
rxn07689 | Acetyl-CoA + (+)-7-Isojasmonic acid CoA ⇌ CoA + 3-Oxo-OPC4-CoA | cytosol | 2.3.1.9, 2.3.1.16 | EGBHEG_13825 or EGBHEG_24725 | -
rxn07688 | NAD + 3-Hydroxy-OPC4-CoA ⇌ H+ + NADH + 3-Oxo-OPC4-CoA | cytosol | 1.1.1.35 | EGBHEG_23535 | -
rxn07727 | Acetyl-CoA + (4Z,7Z,10Z,13Z,16Z,19Z)-Docosahexaenoyl-CoA ⇌ CoA + (6Z,9Z,12Z,15Z,18Z,21Z)-3-Oxotetracosahexa-6,9,12,15,18,21-enoyl-CoA | cytosol | 2.3.1.9, 2.3.1.16 | EGBHEG_13825 or EGBHEG_24725 | -
rxn07743 | Acetyl-CoA + (4Z,7Z,10Z,13Z,16Z)-Docosapentaenoyl-CoA ⇌ CoA + (6Z,9Z,12Z,15Z,18Z)-3-Oxotetracosapenta-6,9,12,15,18-enoyl-CoA | cytosol | 2.3.1.9, 2.3.1.16 | EGBHEG_13825 or EGBHEG_24725 | -
7-methyl-3-oxo-6-octenoyl-CoA:acetyl-CoA C-acyltransferase | CoA + 7-Methyl-3-oxo-6-octenoyl-CoA ⇌ Acetyl-CoA + 5-Methylhex-4-enoyl-CoA | cytosol | 2.3.1.9, 2.3.1.16 | EGBHEG_13825 or EGBHEG_24725 | -
3-methylcrotonyl-CoA:acetyl-CoA C-acyltransferase | CoA + 5-Methyl-3-oxo-4-hexenoyl-CoA ⇌ H+ + Acetyl-CoA + Dimethylacryloyl-CoA | cytosol | 2.3.1.9, 2.3.1.16 | EGBHEG_13825 or EGBHEG_24725 | -
(S)-3-Hydroxybutanoyl-CoA:NAD+ oxidoreductase | NAD + (S)-3-Hydroxybutyryl-CoA ⇌ H+ + NADH + Acetoacetyl-CoA | cytosol | 1.1.1.35 | EGBHEG_23535 | -
3alpha,7alpha,24-trihydroxy-5beta-cholestanoyl-CoA:NAD+ oxidoreductase | NAD + 3alpha,7alpha,24-Trihydroxy-5beta-cholestanoyl-CoA ⇌ H+ + NADH + 3alpha,7alpha-Dihydroxy-5beta-24-oxocholestanoyl-CoA | cytosol | 1.1.1.35 | EGBHEG_23535 | -
acetyl-CoA C-acyltransferase, putative / 3-ketoacyl-CoA thiolase, putative | CoA + 3alpha,7alpha-Dihydroxy-5beta-24-oxocholestanoyl-CoA → Propionyl-CoA + Chenodeoxyglycocholoyl-CoA | cytosol | 2.3.1.9, 2.3.1.16 | EGBHEG_13825 or EGBHEG_24725 | -
3alpha,7alpha,12alpha,24-tetrahydroxy-5beta-cholestanoyl-CoA:NAD+ oxidoreductase | NAD + 3alpha,7alpha,12alpha,24-Tetrahydroxy-5beta-cholestanoyl-CoA ⇌ H+ + NADH + 3alpha,7alpha,12alpha-Trihydroxy-5beta-24-oxocholestanoyl-CoA | cytosol | 1.1.1.35 | EGBHEG_23535 | -
3alpha,7alpha,12alpha,24-tetrahydroxy-5beta-cholestanoyl-CoA:NAD+ oxidoreductase | NAD + (24R,25R)-3alpha,7alpha,12alpha,24-Tetrahydroxy-5beta-cholestan-26- oyl-CoA ⇌ H+ + NADH + 3alpha,7alpha,12alpha-Trihydroxy-5beta-24-oxocholestanoyl-CoA | cytosol | 1.1.1.35 | EGBHEG_23535 | -
(3S)-3-Hydroxyacyl-CoA:NAD+ oxidoreductase | NAD + (Hydroxymethylphenyl)succinyl-CoA ⇌ H+ + NADH + Benzoylsuccinyl-CoA | cytosol | 1.1.1.35 | EGBHEG_23535 | -
(S)-3-hydroxyacyl-CoA:NAD+ oxidoreductase | H+ + NADH + 3-Oxoadipyl-CoA → NAD + (3S)-3-Hydroxyadipyl-CoA | cytosol | 1.1.1.35 | EGBHEG_23535 | -
3-hydroxy-5-methylhex-4-enoyl-CoA:NAD+ oxidoreductase | NAD + 3-Hydroxy-5-methylhex-4-enoyl-CoA ⇌ H+ + NADH + 5-Methyl-3-oxo-4-hexenoyl-CoA | cytosol | 1.1.1.35 | EGBHEG_23535 | -
3-hydroxyacyl-CoA dehydrogenase (3-oxooctadecanoyl-CoA) | NAD + (S)-3-Hydroxyoctadecanoyl-CoA → H+ + NADH + 3-Oxostearoyl-CoA | cytosol | 1.1.1.35 | EGBHEG_23535 | -
3-ketoacyl-CoA thiolase | CoA + 3-Oxostearoyl-CoA → H+ + Acetyl-CoA + Palmitoyl-CoA | cytosol | 2.3.1.9, 2.3.1.16 | EGBHEG_13825 or EGBHEG_24725 | -
3-Hydroxy-2-methylpropanoate:NAD+ oxidoreductase | NAD + (2R)-3-hydroxy-2-methylpropanoate ⇌ H+ + NADH + (2S)-2-methyl-3-oxopropanoate | cytosol | 1.1.1.35 | EGBHEG_23535 | -

Genes: EGBHEG_13825, EGBHEG_24725, EGBHEG_23535